Biosynthesis of amino acids - Macrococcus equipercicus
KEGG pathway mequ01230
Organism: Macrococcus equipercicus (Prokaryotes > Bacteria > Bacilli > Macrococcus)
The steps and any description are KEGG's general ones. This genome's genes are matched to them by orthology.
Only part of this genome's gene assignments is listed here.
Class: Pathway map

This map presents a modular architecture of the biosynthesis pathways of twenty amino acids, which may be viewed as consisting of the core part and its extensions. The core part is the KEGG module for conversion of three-carbon compounds from glyceraldehyde-3P to pyruvate, together with the pathways around serine and glycine. This KEGG module is the most conserved one in the KEGG MODULE database and is found in almost all the completely sequenced genomes. The extensions are the pathways containing the reaction modules RM001, RM033, RM032, and RM002 for biosynthesis of branched-chain amino acids (left) and basic amino acids (bottom), and the pathways for biosynthesis of histidine and aromatic amino acids (top right). It is interesting to note that the so-called essential amino acids that cannot be synthesized in human and other organisms generally appear in these extensions. Furthermore, the bottom extension of basic amino acids appears to be most divergent containing multiple pathways for lysine biosynthesis and multiple gene sets for arginine biosynthesis.

## Glycolysis, core module involving three-carbon compounds (module M00002, complete in this genome)
1) Glycerone phosphate <=> D-Glyceraldehyde 3-phosphate. D-Glyceraldehyde 3-phosphate <=> Glycerone phosphate (R01015, EC 5.3.1.1). Catalysed by triosephosphate isomerase (TIM): tpiA (KFV11_03090).
2) D-Glyceraldehyde 3-phosphate <=> 3-Phospho-D-glyceroyl phosphate. D-Glyceraldehyde 3-phosphate + Orthophosphate + NAD+ <=> 3-Phospho-D-glyceroyl phosphate + NADH + H+ (R01061, EC 1.2.1.12, 1.2.1.59). Catalysed by glyceraldehyde 3-phosphate dehydrogenase (phosphorylating): gap (KFV11_03080); glyceraldehyde-3-phosphate dehydrogenase (NAD(P)+) (phosphorylating): KFV11_07640. Alternatively: D-Glyceraldehyde 3-phosphate + Orthophosphate + NADP+ <=> 3-Phospho-D-glyceroyl phosphate + NADPH + H+ (R01063, EC 1.2.1.59). Catalysed by glyceraldehyde-3-phosphate dehydrogenase (NAD(P)+) (phosphorylating): KFV11_07640.
3) 3-Phospho-D-glyceroyl phosphate <=> 3-Phospho-D-glycerate. ATP + 3-Phospho-D-glycerate <=> ADP + 3-Phospho-D-glyceroyl phosphate (R01512, EC 2.7.2.3). Catalysed by phosphoglycerate kinase: KFV11_03085.
4) 3-Phospho-D-glycerate <=> 2-Phospho-D-glycerate. 2-Phospho-D-glycerate <=> 3-Phospho-D-glycerate (R01518, EC 5.4.2.11, 5.4.2.12). Catalysed by 2,3-bisphosphoglycerate-dependent phosphoglycerate mutase: KFV11_00410; 2,3-bisphosphoglycerate-independent phosphoglycerate mutase: gpmI (KFV11_03095).
5) 2-Phospho-D-glycerate <=> Phosphoenolpyruvate. 2-Phospho-D-glycerate <=> Phosphoenolpyruvate + H2O (R00658, EC 4.2.1.11). Catalysed by enolase 1/2/3: eno (KFV11_03100).
6) Phosphoenolpyruvate => Pyruvate. ATP + Pyruvate <=> ADP + Phosphoenolpyruvate (R00200, EC 2.7.1.40). Catalysed by pyruvate kinase: pyk (KFV11_07685).

## Threonine biosynthesis, aspartate => homoserine => threonine (module M00018, complete in this genome)
1) L-Aspartate => 4-Phospho-L-aspartate. ATP + L-Aspartate <=> ADP + 4-Phospho-L-aspartate (R00480, EC 2.7.2.4). Catalysed by aspartate kinase: KFV11_05430, KFV11_05800.
2) 4-Phospho-L-aspartate => L-Aspartate 4-semialdehyde. L-Aspartate 4-semialdehyde + Orthophosphate + NADP+ <=> 4-Phospho-L-aspartate + NADPH + H+ (R02291, EC 1.2.1.11). Catalysed by aspartate-semialdehyde dehydrogenase: KFV11_05805.
3) L-Aspartate 4-semialdehyde => L-Homoserine. L-Homoserine + NAD+ <=> L-Aspartate 4-semialdehyde + NADH + H+ (R01773, EC 1.1.1.3). Catalysed by homoserine dehydrogenase: KFV11_05435. Alternatively: L-Homoserine + NADP+ <=> L-Aspartate 4-semialdehyde + NADPH + H+ (R01775, EC 1.1.1.3). Catalysed by homoserine dehydrogenase: KFV11_05435.
4) L-Homoserine => O-Phospho-L-homoserine. ATP + L-Homoserine <=> ADP + O-Phospho-L-homoserine (R01771, EC 2.7.1.39). Catalysed by homoserine kinase: KFV11_05445.
5) O-Phospho-L-homoserine => L-Threonine. O-Phospho-L-homoserine + H2O <=> L-Threonine + Orthophosphate (R01466, EC 4.2.3.1). Catalysed by threonine synthase: KFV11_05440.

## Pentose phosphate pathway, non-oxidative phase, fructose-6P => ribose-5P (module M00007, complete in this genome)
1) D-Fructose 6-phosphate + D-Glyceraldehyde 3-phosphate <=> D-Erythrose 4-phosphate + D-Xylulose 5-phosphate (R01067, EC 2.2.1.1). Catalysed by transketolase: tkt (KFV11_05540).
2) D-Erythrose 4-phosphate + D-Fructose 6-phosphate <=> Sedoheptulose 7-phosphate + D-Glyceraldehyde 3-phosphate. Sedoheptulose 7-phosphate + D-Glyceraldehyde 3-phosphate <=> D-Erythrose 4-phosphate + D-Fructose 6-phosphate (R08575, EC 2.2.1.2). Catalysed by transaldolase: KFV11_08275.
3) Sedoheptulose 7-phosphate + D-Glyceraldehyde 3-phosphate <=> D-Ribose 5-phosphate + D-Xylulose 5-phosphate (R01641, EC 2.2.1.1). Catalysed by transketolase: tkt.
4) D-Xylulose 5-phosphate <=> D-Ribulose 5-phosphate. D-Ribulose 5-phosphate <=> D-Xylulose 5-phosphate (R01529, EC 5.1.3.1). Catalysed by ribulose-phosphate 3-epimerase: KFV11_04505.
5) D-Ribulose 5-phosphate <=> D-Ribose 5-phosphate. D-Ribose 5-phosphate <=> D-Ribulose 5-phosphate (R01056, EC 5.3.1.6). Catalysed by ribose 5-phosphate isomerase B: rpiB (KFV11_10045).

## Formaldehyde assimilation, ribulose monophosphate pathway (module M00345, complete in this genome)
1) D-Ribulose 5-phosphate + Formaldehyde <=> D-arabino-Hex-3-ulose 6-phosphate (R05338, EC 4.1.2.43). Catalysed by 3-hexulose-6-phosphate synthase: hxlA (KFV11_01600).
2) D-arabino-Hex-3-ulose 6-phosphate <=> D-Fructose 6-phosphate (R05339, EC 5.3.1.27). Catalysed by 6-phospho-3-hexuloisomerase: hxlB (KFV11_01595).
3) D-Fructose 6-phosphate <=> D-Fructose 1,6-bisphosphate. ATP + D-Fructose 6-phosphate <=> ADP + D-Fructose 1,6-bisphosphate (R00756, EC 2.7.1.11). Catalysed by 6-phosphofructokinase 1: pfkA (KFV11_07690).
4) D-Fructose 1,6-bisphosphate <=> D-Glyceraldehyde 3-phosphate. D-Fructose 1,6-bisphosphate <=> Glycerone phosphate + D-Glyceraldehyde 3-phosphate (R01068, EC 4.1.2.13). Catalysed by fructose-bisphosphate aldolase, class II: KFV11_10100.

## Citrate cycle, first carbon oxidation, oxaloacetate => 2-oxoglutarate (module M00010, complete in this genome)
1) Oxaloacetate + Acetyl-CoA => Citrate. Citrate + CoA <=> Acetyl-CoA + H2O + Oxaloacetate (R00351, EC 2.3.3.1). Catalysed by citrate synthase: KFV11_07675.
2) Citrate => Isocitrate. Citrate <=> cis-Aconitate + H2O (R01325, EC 4.2.1.3). Catalysed by aconitate hydratase: acnA (KFV11_05610). Then: Isocitrate <=> cis-Aconitate + H2O (R01900, EC 4.2.1.3). Catalysed by aconitate hydratase: acnA. Alternatively: Citrate <=> Isocitrate (R01324, EC 4.2.1.3). Catalysed by aconitate hydratase: acnA.
3) Isocitrate => 2-Oxoglutarate. Isocitrate + NADP+ <=> Oxalosuccinate + NADPH + H+ (R01899, EC 1.1.1.42). Catalysed by isocitrate dehydrogenase: icd (KFV11_07670). Then: Oxalosuccinate <=> 2-Oxoglutarate + CO2 (R00268, EC 1.1.1.42). Catalysed by isocitrate dehydrogenase: icd. Alternatively: Isocitrate + NADP+ <=> 2-Oxoglutarate + CO2 + NADPH + H+ (R00267, EC 1.1.1.42). Catalysed by isocitrate dehydrogenase: icd.

## Cysteine biosynthesis, serine => cysteine (module M00021, complete in this genome)
1) L-Serine => O-Acetyl-L-serine. L-Serine + Acetyl-CoA <=> O-Acetyl-L-serine + CoA (R00586, EC 2.3.1.30). Catalysed by serine O-acetyltransferase: cysE (KFV11_10830).
2) O-Acetyl-L-serine + Hydrogen sulfide => L-Cysteine. O-Acetyl-L-serine + Hydrogen sulfide <=> L-Cysteine + Acetate (R00897, EC 2.5.1.47). Catalysed by cysteine synthase: cysK (KFV11_11025).

## Lysine biosynthesis, acetyl-DAP pathway, aspartate => lysine (module M00525, partly present)
1) L-Aspartate => 4-Phospho-L-aspartate. Reaction R00480 (KFV11_05430, KFV11_05800), as in step 1 of module M00018.
2) 4-Phospho-L-aspartate => L-Aspartate 4-semialdehyde. Reaction R02291 (KFV11_05805), as in step 2 of module M00018.
3) L-Aspartate 4-semialdehyde => (2S,4S)-4-Hydroxy-2,3,4,5-tetrahydrodipicolinate. L-Aspartate 4-semialdehyde + Pyruvate <=> (2S,4S)-4-Hydroxy-2,3,4,5-tetrahydrodipicolinate + H2O (R10147, EC 4.3.3.7). Catalysed by 4-hydroxy-tetrahydrodipicolinate synthase: KFV11_05810.
4) (2S,4S)-4-Hydroxy-2,3,4,5-tetrahydrodipicolinate => 2,3,4,5-Tetrahydrodipicolinate. 2,3,4,5-Tetrahydrodipicolinate + NAD+ + H2O <=> (2S,4S)-4-Hydroxy-2,3,4,5-tetrahydrodipicolinate + NADH + H+ (R04198, EC 1.17.1.8). Catalysed by 4-hydroxy-tetrahydrodipicolinate reductase: KFV11_05815. Alternatively: 2,3,4,5-Tetrahydrodipicolinate + NADP+ + H2O <=> (2S,4S)-4-Hydroxy-2,3,4,5-tetrahydrodipicolinate + NADPH + H+ (R04199, EC 1.17.1.8). Catalysed by 4-hydroxy-tetrahydrodipicolinate reductase: KFV11_05815.
5) 2,3,4,5-Tetrahydrodipicolinate => N-Acetyl-L-2-amino-6-oxopimelate. 2,3,4,5-Tetrahydrodipicolinate + Acetyl-CoA + H2O <=> N-Acetyl-L-2-amino-6-oxopimelate + CoA (R04364, EC 2.3.1.89). Catalysed by tetrahydrodipicolinate N-acetyltransferase: dapD (KFV11_05820).
6) N-Acetyl-L-2-amino-6-oxopimelate => N6-Acetyl-LL-2,6-diaminoheptanedioate. Reaction R04467.
7) N6-Acetyl-LL-2,6-diaminoheptanedioate => LL-2,6-Diaminoheptanedioate. Reaction R02733.
8) LL-2,6-Diaminoheptanedioate => meso-2,6-Diaminoheptanedioate. Reaction R02735.
9) meso-2,6-Diaminoheptanedioate => L-Lysine. meso-2,6-Diaminoheptanedioate <=> L-Lysine + CO2 (R00451, EC 4.1.1.20). Catalysed by diaminopimelate decarboxylase: lysA (KFV11_05835).

## Methionine biosynthesis, aspartate => homoserine => methionine (module M00017, partly present)
1) L-Aspartate => 4-Phospho-L-aspartate. Reaction R00480 (KFV11_05430, KFV11_05800), as in step 1 of module M00018.
2) 4-Phospho-L-aspartate => L-Aspartate 4-semialdehyde. Reaction R02291 (KFV11_05805), as in step 2 of module M00018.
3) L-Aspartate 4-semialdehyde => L-Homoserine. Reaction R01773 (KFV11_05435), as in step 3 of module M00018. Alternatively: Reaction R01775 (KFV11_05435), as in step 3 of module M00018.
4) L-Homoserine => O-Succinyl-L-homoserine. Reaction R01777.
5) O-Succinyl-L-homoserine => L-Cystathionine. O-Succinyl-L-homoserine + L-Cysteine <=> L-Cystathionine + Succinate (R03260, EC 2.5.1.48). Catalysed by cystathionine gamma-synthase: KFV11_00520.
6) From the product of step 3: L-Homoserine => O-Phospho-L-homoserine. Reaction R01771 (KFV11_05445), as in step 4 of module M00018.
7) O-Phospho-L-homoserine => L-Cystathionine. Reaction R13363.
8) L-Cystathionine => L-Homocysteine. L-Cystathionine + H2O <=> L-Homocysteine + Ammonia + Pyruvate (R01286, EC 4.4.1.13). Catalysed by cysteine-S-conjugate beta-lyase: KFV11_00525.
9) L-Homocysteine => L-Methionine. Reaction R00946 or R04405.

## Shikimate pathway, phosphoenolpyruvate + erythrose-4P => chorismate (module M00022, partly present)
1) Phosphoenolpyruvate + D-Erythrose 4-phosphate => 2-Dehydro-3-deoxy-D-arabino-heptonate 7-phosphate. Phosphoenolpyruvate + D-Erythrose 4-phosphate + H2O <=> 2-Dehydro-3-deoxy-D-arabino-heptonate 7-phosphate + Orthophosphate (R01826, EC 2.5.1.54). Catalysed by 3-deoxy-7-phosphoheptulonate synthase / chorismate mutase: KFV11_07975.
2) 2-Dehydro-3-deoxy-D-arabino-heptonate 7-phosphate => 3-Dehydroquinate. 2-Dehydro-3-deoxy-D-arabino-heptonate 7-phosphate <=> 3-Dehydroquinate + Orthophosphate (R03083, EC 4.2.3.4). Catalysed by 3-dehydroquinate synthase: KFV11_06155.
3) 3-Dehydroquinate => 3-Dehydroshikimate. Reaction R03084.
4) 3-Dehydroshikimate => Shikimate. Shikimate + NADP+ <=> 3-Dehydroshikimate + NADPH + H+ (R02413, EC 1.1.1.25). Catalysed by shikimate dehydrogenase: aroE (KFV11_06895).
5) Shikimate => Shikimate 3-phosphate. ATP + Shikimate <=> ADP + Shikimate 3-phosphate (R02412, EC 2.7.1.71). Catalysed by shikimate kinase: KFV11_06540.
6) Shikimate 3-phosphate => 5-O-(1-Carboxyvinyl)-3-phosphoshikimate. Phosphoenolpyruvate + Shikimate 3-phosphate <=> Orthophosphate + 5-O-(1-Carboxyvinyl)-3-phosphoshikimate (R03460, EC 2.5.1.19). Catalysed by 3-phosphoshikimate 1-carboxyvinyltransferase: aroA (KFV11_06150).
7) 5-O-(1-Carboxyvinyl)-3-phosphoshikimate => Chorismate. 5-O-(1-Carboxyvinyl)-3-phosphoshikimate <=> Chorismate + Orthophosphate (R01714, EC 4.2.3.5). Catalysed by chorismate synthase: aroC (KFV11_06160).

## Cysteine biosynthesis, methionine => cysteine (module M00609, partly present)
1) L-Methionine => S-Adenosyl-L-methionine. Orthophosphate + Diphosphate + S-Adenosyl-L-methionine <=> ATP + L-Methionine + H2O (R00177, EC 2.5.1.6). Catalysed by S-adenosylmethionine synthetase: metK (KFV11_08310).
2) S-Adenosyl-L-methionine => S-Adenosyl-L-homocysteine. Reaction R10404.
3) S-Adenosyl-L-homocysteine => S-Ribosyl-L-homocysteine. S-Adenosyl-L-homocysteine + H2O <=> S-Ribosyl-L-homocysteine + Adenine (R00194, EC 3.2.2.9). Catalysed by adenosylhomocysteine nucleosidase: mtnN (KFV11_07025).
4) S-Ribosyl-L-homocysteine => L-Homocysteine. S-Ribosyl-L-homocysteine <=> (S)-4,5-Dihydroxypentane-2,3-dione + L-Homocysteine (R01291, EC 4.4.1.21). Catalysed by S-ribosylhomocysteine lyase: KFV11_10185.
5) L-Homocysteine => L-Cystathionine. O-Acetyl-L-serine + L-Homocysteine <=> L-Cystathionine + Acetate (R10305, EC 2.5.1.134). Catalysed by cystathionine beta-synthase (O-acetyl-L-serine): KFV11_10175.
6) L-Cystathionine => L-Cysteine. L-Cystathionine + H2O <=> L-Cysteine + Ammonia + 2-Oxobutanoate (R01001, EC 4.4.1.1). Catalysed by cystathionine gamma-lyase / homocysteine desulfhydrase: KFV11_10180.

## Phenylalanine biosynthesis, chorismate => phenylpyruvate => phenylalanine (module M00024, partly present)
1) Chorismate <=> Prephenate (R01715, EC 5.4.99.5). Catalysed by chorismate mutase: KFV11_07205; 3-deoxy-7-phosphoheptulonate synthase / chorismate mutase: KFV11_07975.
2) Prephenate => Phenylpyruvate. Prephenate <=> Phenylpyruvate + H2O + CO2 (R01373, EC 4.2.1.51). Catalysed by prephenate dehydratase: KFV11_00555.
3) Phenylpyruvate => L-Phenylalanine. L-Phenylalanine + 2-Oxoglutarate <=> Phenylpyruvate + L-Glutamate (R00694, EC 2.6.1.1, 2.6.1.9). Catalysed by aspartate aminotransferase: KFV11_06070; histidinol-phosphate aminotransferase: hisC (KFV11_02820), KFV11_09390.

## Tyrosine biosynthesis, chorismate => HPP => tyrosine (module M00025, partly present)
1) Chorismate => Prephenate. Reaction R01715 (KFV11_07205, KFV11_07975), as in step 1 of module M00024.
2) Prephenate => 3-(4-Hydroxyphenyl)pyruvate. Prephenate + NAD+ <=> 3-(4-Hydroxyphenyl)pyruvate + CO2 + NADH + H+ (R01728, EC 1.3.1.12). Catalysed by prephenate dehydrogenase: KFV11_01650.
3) 3-(4-Hydroxyphenyl)pyruvate => L-Tyrosine. L-Tyrosine + 2-Oxoglutarate <=> 3-(4-Hydroxyphenyl)pyruvate + L-Glutamate (R00734, EC 2.6.1.1, 2.6.1.9). Catalysed by aspartate aminotransferase: KFV11_06070; histidinol-phosphate aminotransferase: hisC, KFV11_09390.

## Further reactions
3-Methyl-2-oxobutanoic acid <=> L-Valine. L-Valine + 2-Oxoglutarate <=> 3-Methyl-2-oxobutanoic acid + L-Glutamate (R01214, EC 2.6.1.42). Catalysed by branched-chain amino acid aminotransferase: KFV11_10660.
(S)-3-Methyl-2-oxopentanoic acid <=> L-Isoleucine. L-Isoleucine + 2-Oxoglutarate <=> (S)-3-Methyl-2-oxopentanoic acid + L-Glutamate (R02199, EC 2.6.1.42). Catalysed by branched-chain amino acid aminotransferase: KFV11_10660.
N-Succinyl-LL-2,6-diaminoheptanedioate => LL-2,6-Diaminoheptanedioate. N-Succinyl-LL-2,6-diaminoheptanedioate + H2O <=> Succinate + LL-2,6-Diaminoheptanedioate (R02734, EC 3.5.1.18). Catalysed by succinyl-diaminopimelate desuccinylase: pepV (KFV11_08060).
Chorismate => Anthranilate. Chorismate + Ammonia <=> Anthranilate + Pyruvate + H2O (R00985, EC 4.1.3.27). Catalysed by anthranilate synthase component II: KFV11_02775.
Chorismate => Anthranilate. Chorismate + L-Glutamine <=> Anthranilate + Pyruvate + L-Glutamate (R00986, EC 4.1.3.27). Catalysed by anthranilate synthase component II: KFV11_02775.
L-Arginine => L-Ornithine + Urea. L-Arginine + H2O <=> L-Ornithine + Urea (R00551, EC 3.5.3.1). Catalysed by arginase: rocF (KFV11_02020).
(S)-1-Pyrroline-5-carboxylate => L-Proline. L-Proline + NADP+ <=> (S)-1-Pyrroline-5-carboxylate + NADPH + H+ (R01251, EC 1.5.1.2). Catalysed by pyrroline-5-carboxylate reductase: proC (KFV11_01060).
L-Arogenate => L-Phenylalanine. L-Arogenate <=> L-Phenylalanine + H2O + CO2 (R00691, EC 4.2.1.51). Catalysed by prephenate dehydratase: KFV11_00555.
D-Ribose 5-phosphate => 5-Phospho-alpha-D-ribose 1-diphosphate. ATP + D-Ribose 5-phosphate <=> AMP + 5-Phospho-alpha-D-ribose 1-diphosphate (R01049, EC 2.7.6.1). Catalysed by ribose-phosphate pyrophosphokinase: KFV11_11090.
3-(Imidazol-4-yl)-2-oxopropyl phosphate => L-Histidinol phosphate. L-Histidinol phosphate + 2-Oxoglutarate <=> 3-(Imidazol-4-yl)-2-oxopropyl phosphate + L-Glutamate (R03243, EC 2.6.1.9). Catalysed by histidinol-phosphate aminotransferase: hisC, KFV11_09390.
L-Aspartate <=> Oxaloacetate. L-Aspartate + 2-Oxoglutarate <=> Oxaloacetate + L-Glutamate (R00355, EC 2.6.1.1). Catalysed by aspartate aminotransferase: KFV11_06070.
L-Glutamate => L-Glutamine. ATP + L-Glutamate + Ammonia <=> ADP + Orthophosphate + L-Glutamine (R00253, EC 6.3.1.2). Catalysed by glutamine synthetase: glnA (KFV11_05115).
L-Threonine <=> Glycine. L-Threonine <=> Glycine + Acetaldehyde (R00751, EC 4.1.2.48). Catalysed by threonine aldolase: KFV11_01670.
Glycine <=> L-Serine. 5,10-Methylenetetrahydrofolate + Glycine + H2O <=> Tetrahydrofolate + L-Serine (R00945, EC 2.1.2.1). Catalysed by glycine hydroxymethyltransferase: KFV11_10035.
L-Serine => Pyruvate. L-Serine <=> Pyruvate + Ammonia (R00220, EC 4.3.1.17). Catalysed by L-serine dehydratase: sdaAB (KFV11_04530), sdaAA (KFV11_04535).
(S)-1-Pyrroline-5-carboxylate => L-Proline. L-Proline + NAD+ <=> (S)-1-Pyrroline-5-carboxylate + NADH + H+ (R01248, EC 1.5.1.2). Catalysed by pyrroline-5-carboxylate reductase: proC.
O-Phospho-L-serine => L-Cysteine. O-Phospho-L-serine + Hydrogen sulfide <=> L-Cysteine + Orthophosphate (R07274, EC 2.5.1.47). Catalysed by cysteine synthase: cysK.
L-Leucine <=> 4-Methyl-2-oxopentanoate. L-Leucine + 2-Oxoglutarate <=> 4-Methyl-2-oxopentanoate + L-Glutamate (R01090, EC 2.6.1.42). Catalysed by branched-chain amino acid aminotransferase: KFV11_10660.

## Modules complete in this genome
Cysteine biosynthesis, serine => cysteine (M00021)
Formaldehyde assimilation, ribulose monophosphate pathway (M00345)
Citrate cycle, first carbon oxidation, oxaloacetate => 2-oxoglutarate (M00010)
Glycolysis, core module involving three-carbon compounds (M00002)
PRPP biosynthesis, ribose-5P => PRPP (M00005)
Pentose phosphate pathway, non-oxidative phase, fructose-6P => ribose-5P (M00007)
Threonine biosynthesis, aspartate => homoserine => threonine (M00018)
